SRR9222136.asm1 (Gibbons-Lab/2021_microbiome_course_data): Valine, leucine and isoleucine degradation
Organism: an organism or community that the file does not name
9 reactions and 10 genes.
The model file names no subsystems; reactions are grouped by the subsystem or pathway that their identifiers have in BiGG, VMH, KEGG or MetaCyc, so a group may be only a fragment of its pathway.

1. 2 Methylprop 2 enoyl CoA  2 Methylbut 2 enoyl CoA (ECOAH9ir), EC 4.2.1.17
   Trans-2-Methylbut-2-enoyl-CoA + H2O -> (S)-3-Hydroxy-2-methylbutyryl-CoA  (cytosol)
   Genes: k141_73_210
   Rhea 31119, 31120; KEGG R04204; MetaNetX MNXR97894

2. 3 hydroxyacyl CoA dehydrogenase  2 Methylacetoacetyl CoA (HACD9), EC 1.1.1.178, 1.1.1.35
   (S)-3-Hydroxy-2-methylbutyryl-CoA + NAD+ <-> 2-Methyl-3-acetoacetyl-CoA + H+ + NADH  (cytosol)
   Genes: k141_13_75
   Rhea 13281, 13282; KEGG R04203; MetaNetX MNXR100550

3. 2-Methylacetyl-CoA thiolase (MACCOAT), EC 2.3.1.16, 2.3.1.9
   2-Methyl-3-acetoacetyl-CoA + CoA -> Acetyl-CoA + Propanoyl-CoA  (cytosol)
   Rhea 30719, 30720; KEGG R00927; MetaNetX MNXR95195

4. Methylcrotonoyl-CoA carboxylase (MCCC), EC 6.4.1.4
   3-Methylbut-2-enoyl-CoA + ATP + Bicarbonate -> 3-Methylglutaconyl-CoA + ADP + H+ + Phosphate  (cytosol)
   Genes: k141_59_183 or (k141_70_29 and k141_70_30)
   KEGG R04138; MetaNetX MNXR101411

5. Methylglutaconyl-CoA hydratase (MGCH), EC 4.2.1.18
   3-Methylglutaconyl-CoA + H2O <-> Hydroxymethylglutaryl CoA  (cytosol)
   MetaNetX MNXR101513

6. 2-oxoisovalerate dehydrogenase (acylating; 4-methyl-2-oxopentaoate) (OIVD1r), EC 1.2.1.25
   4-Methyl-2-oxopentanoate + CoA + NAD+ <-> CO2 + Isovaleryl-CoA + NADH  (cytosol)
   Genes: (k141_70_3 and k141_70_4) or (k141_70_3 and k141_70_42) or (k141_70_3 and k141_78_105) or (k141_70_4 and k141_78_105) or (k141_70_3 and k141_70_4 and k141_73_597)
   Rhea 25177, 25178; KEGG R01651; MetaNetX MNXR102172

7. 2-oxoisovalerate dehydrogenase (acylating; 3-methyl-2-oxobutanoate) (OIVD2), EC 1.2.1.25
   3-Methyl-2-oxobutanoate + CoA + NAD+ -> CO2 + Isobutyryl-CoA + NADH  (cytosol)
   Genes: (k141_70_3 and k141_70_4) or (k141_70_3 and k141_70_42) or (k141_70_3 and k141_78_105) or (k141_70_4 and k141_78_105) or (k141_70_3 and k141_70_4 and k141_73_597)
   Rhea 13997, 13998; KEGG R01210; MetaNetX MNXR102173

8. R02661 (FADE233)
   FAD + Isobutyryl-CoA <-> 2-Methylprop-2-enoyl-CoA + FADH2  (cytosol)

9. 2-oxoisovalerate dehydrogenase (acylating; 3-methyl-2-oxopentanoate) (OIVD3), EC 1.2.1.25
   (S)-3-Methyl-2-oxopentanoate + CoA + NAD+ -> 2-Methylbutanoyl-CoA + CO2 + NADH  (cytosol)
   Genes: (k141_70_3 and k141_70_4) or (k141_70_3 and k141_70_42) or (k141_70_3 and k141_78_105) or (k141_70_4 and k141_78_105) or (k141_70_3 and k141_70_4 and k141_73_597)
   Rhea 30907, 30908; MetaNetX MNXR102174

Genes: k141_73_210, k141_13_75, k141_59_183, k141_70_29, k141_70_30, k141_70_3, k141_70_4, k141_70_42, k141_78_105, k141_73_597